Pentose and glucuronate interconversions in Levilactobacillus brevis
Subsystem of Lactobacillus brevis strain A (Tjmoutinho/Lactobacillus), a genome-scale metabolic model of Levilactobacillus brevis. It holds 15 reactions and 25 genes.
The model file names no subsystems; reactions are grouped by the subsystem or pathway that their identifiers have in BiGG, VMH, KEGG or MetaCyc, so a group may be only a fragment of its pathway.

- ATP + D-Ribulose <-> ADP + H+ + D-Ribulose5-phosphate in the cytosol. ATP:D-ribulose 5-phosphotransferase (EC 2.7.1.16, 2.7.1.47), encoded by 1580_._130_._peg_._983 or 1580_._130_._peg_._1130.
- Xylose <-> D-Lyxulose in the cytosol. D-xylose aldose-ketose-isomerase (EC 5.3.1.5), encoded by 1580_._130_._peg_._687 or 1580_._130_._peg_._2807.
- ATP + D-Lyxulose <-> ADP + H+ + D-Xylulose5-phosphate in the cytosol. ATP:D-xylulose 5-phosphotransferase (EC 2.7.1.17), encoded by 1580_._130_._peg_._1487 or 1580_._130_._peg_._688.
- L-ribulose-5-phosphate <-> D-Xylulose5-phosphate in the cytosol. L-ribulose-5-phosphate 4-epimerase (EC 5.1.3.4), encoded by 1580_._130_._peg_._1485 or 1580_._130_._peg_._982.
- UTP + Glucose-1-phosphate <-> PPi + UDP-glucose in the cytosol. UTP:alpha-D-glucose-1-phosphate uridylyltransferase (EC 2.7.7.9), encoded by 1580_._130_._peg_._514.
- D-Galacturonate <-> D-Tagaturonate in the cytosol. D-Galacturonate aldose-ketose-isomerase (EC 5.3.1.12), encoded by 1580_._130_._peg_._2746 or 1580_._130_._peg_._598 or 1580_._130_._peg_._605.
- NAD + D-Mannonate <-> NADH + H+ + D-Fructuronate in the cytosol. D-Mannonate:NAD+ 5-oxidoreductase (EC 1.1.1.57), encoded by 1580_._130_._peg_._593.
- Glucuronate <-> D-Fructuronate in the cytosol. D-glucuronate aldose-ketose-isomerase (EC 5.3.1.12), encoded by 1580_._130_._peg_._2746 or 1580_._130_._peg_._598 or 1580_._130_._peg_._605.
- NADP + L-Lyxitol <-> NADPH + H+ + L-Arabinose in the cytosol. L-Arabitol:NADP+ 1-oxidoreductase (EC 1.1.1.21), encoded by 1580_._130_._peg_._153 or 1580_._130_._peg_._2889 or 1580_._130_._peg_._698.
- L-Arabinose <-> L-Ribulose in the cytosol. L-Arabinose aldose-ketose-isomerase (EC 5.3.1.4), encoded by 1580_._130_._peg_._981 or 1580_._130_._peg_._466.
- ATP + L-Ribulose <-> ADP + H+ + L-ribulose-5-phosphate in the cytosol. ATP:L-ribulose 5-phosphotransferase (EC 2.7.1.16), encoded by 1580_._130_._peg_._983.
- L-ribulose-5-phosphate <-> L-Xylulose 5-phosphate in the cytosol. L-ribulose-5-phosphate 3-epimerase (EC 5.-.-.-, 5.1.3.1, 5.1.3.22), encoded by 1580_._130_._peg_._2004 or 1580_._130_._peg_._820.
- D-Mannonate -> H2O + 2-keto-3-deoxygluconate in the cytosol. D-mannonate hydro-lyase (EC 4.2.1.8), encoded by 1580_._130_._peg_._2742 or 1580_._130_._peg_._594.
- NAD + 2-keto-3-deoxygluconate <-> NADH + H+ + 2,5-Diketo-3-deoxy-D-gluconate in the cytosol. 2-Dehydro-3-deoxy-D-gluconate:NAD+ 5-oxidoreductase (EC 1.1.1.125, 1.1.1.127), encoded by (1580_._130_._peg_._1293 or 1580_._130_._peg_._2881) or (1580_._130_._peg_._1293 or 1580_._130_._peg_._2881).
- L-Xylulose 1-phosphate <-> Glycerone-phosphate + Glycolaldehyde in the cytosol. L-xylulose 1-phosphate glycolaldehyde-lyase (glycerone-phosphate-forming) (EC 4.1.2.19), encoded by 1580_._130_._peg_._1149.

Genes: 1580_._130_._peg_._1487, 1580_._130_._peg_._688, 1580_._130_._peg_._1485, 1580_._130_._peg_._982, 1580_._130_._peg_._983, 1580_._130_._peg_._1130, 1580_._130_._peg_._981, 1580_._130_._peg_._466, 1580_._130_._peg_._687, 1580_._130_._peg_._2807, 1580_._130_._peg_._514, 1580_._130_._peg_._1293, 1580_._130_._peg_._2881, 1580_._130_._peg_._2746, 1580_._130_._peg_._598, 1580_._130_._peg_._605, 1580_._130_._peg_._2004, 1580_._130_._peg_._820, 1580_._130_._peg_._593, 1580_._130_._peg_._153, 1580_._130_._peg_._2889, 1580_._130_._peg_._698, 1580_._130_._peg_._2742, 1580_._130_._peg_._594, 1580_._130_._peg_._1149